Transport, Outer Membrane Porin in an organism or community that the file does not name (part 2 of 3)
Subsystem of P1_A12 (Mvgnu/glyclact), a genome-scale metabolic model of an organism or community that the file does not name. It holds 282 reactions and 16 genes.
The model file names no subsystems; reactions are grouped by the subsystem or pathway that their identifiers have in BiGG, VMH, KEGG or MetaCyc, so a group may be only a fragment of its pathway.

reaction | equation | compartment | EC | gene rule | PMID
GLYALDtex: Glyceraldehyde transport via diffusion (extracellular to periplasm) | D-Glyceraldehyde [extracellular space] <-> D-Glyceraldehyde [periplasm] | several | - | NNCKHBMJ_00332 or NNCKHBMJ_00942 or NNCKHBMJ_01961 or NNCKHBMJ_02223 or NNCKHBMJ_02319 or NNCKHBMJ_02984 | -
GLYBtex: Glycine betaine transport via diffusion (extracellular to periplasm) | Glycine betaine [extracellular space] <-> Glycine betaine [periplasm] | several | - | NNCKHBMJ_00332 or NNCKHBMJ_00942 or NNCKHBMJ_01961 or NNCKHBMJ_02223 or NNCKHBMJ_02319 or NNCKHBMJ_02984 | -
GLYC2Ptex: Glycerol-2-phosphate transport via diffusion (extracellular to periplasm) | Glycerol 2-phosphate [extracellular space] <-> Glycerol 2-phosphate [periplasm] | several | - | NNCKHBMJ_00332 or NNCKHBMJ_00942 or NNCKHBMJ_01961 or NNCKHBMJ_02223 or NNCKHBMJ_02319 or NNCKHBMJ_02984 | -
GLYC3Ptex: Glycerol-3-phosphate transport via diffusion (extracellular to periplasm) | Glycerol 3-phosphate [extracellular space] <-> Glycerol 3-phosphate [periplasm] | several | - | NNCKHBMJ_00332 or NNCKHBMJ_00942 or NNCKHBMJ_01961 or NNCKHBMJ_02223 or NNCKHBMJ_02319 or NNCKHBMJ_02984 | -
GLYCAtex: D-glycerate transport via diffusion (extracellular to periplasm) | (R)-Glycerate [extracellular space] <-> (R)-Glycerate [periplasm] | several | - | NNCKHBMJ_00332 or NNCKHBMJ_00942 or NNCKHBMJ_01961 or NNCKHBMJ_02223 or NNCKHBMJ_02319 or NNCKHBMJ_02984 | -
GLYCLTtex: Glycolate transport via diffusion (extracellular to periplasm) | Glycolate [extracellular space] <-> Glycolate [periplasm] | several | - | NNCKHBMJ_00332 or NNCKHBMJ_00942 or NNCKHBMJ_01961 or NNCKHBMJ_02223 or NNCKHBMJ_02319 or NNCKHBMJ_02984 | -
GLYCtex: Glycerol transport via diffusion (extracellular to periplasm) | Glycerol [extracellular space] <-> Glycerol [periplasm] | several | - | NNCKHBMJ_00332 or NNCKHBMJ_00942 or NNCKHBMJ_00978 or NNCKHBMJ_01554 or NNCKHBMJ_01961 or NNCKHBMJ_02223 or NNCKHBMJ_02319 or NNCKHBMJ_02984 or NNCKHBMJ_03780 | -
GLYtex: Glycine transport via diffusion (extracellular to periplasm) | Glycine [extracellular space] <-> Glycine [periplasm] | several | - | NNCKHBMJ_00332 or NNCKHBMJ_00942 or NNCKHBMJ_01961 or NNCKHBMJ_02223 or NNCKHBMJ_02319 or NNCKHBMJ_02984 | -
GMPtex: GMP transport via diffusion (extracellular to periplasm) | GMP [extracellular space] <-> GMP [periplasm] | several | - | NNCKHBMJ_00332 or NNCKHBMJ_00942 or NNCKHBMJ_01961 or NNCKHBMJ_02223 or NNCKHBMJ_02319 or NNCKHBMJ_02984 | -
GSNtex: Guanosine transport via diffusion (extracellular to periplasm) | Guanosine [extracellular space] <-> Guanosine [periplasm] | several | - | NNCKHBMJ_00332 or NNCKHBMJ_00942 or NNCKHBMJ_01961 or NNCKHBMJ_02223 or NNCKHBMJ_02319 or NNCKHBMJ_02984 | -
GTHRDtex: Glutathione transport via diffusion (extracellular to periplasm) | Reduced glutathione [extracellular space] <-> Reduced glutathione [periplasm] | several | - | NNCKHBMJ_00332 or NNCKHBMJ_00942 or NNCKHBMJ_01961 or NNCKHBMJ_02223 or NNCKHBMJ_02319 or NNCKHBMJ_02984 | -
GTPtex: GTP transport via diffusion (extracellular to periplasm) | GTP [extracellular space] <-> GTP [periplasm] | several | - | NNCKHBMJ_00332 or NNCKHBMJ_00942 or NNCKHBMJ_01961 or NNCKHBMJ_02223 or NNCKHBMJ_02319 or NNCKHBMJ_02984 | -
H2O2tex: Hydrogen peroxide transport via diffusion (external) | Hydrogen peroxide [extracellular space] <-> Hydrogen peroxide [periplasm] | several | - | NNCKHBMJ_00332 or NNCKHBMJ_00942 or NNCKHBMJ_01961 or NNCKHBMJ_02223 or NNCKHBMJ_02319 or NNCKHBMJ_02984 (can also be spontaneous) | -
H2Otex: H2O transport via diffusion (extracellular to periplasm) | H2O [extracellular space] <-> H2O [periplasm] | several | - | NNCKHBMJ_00092 or NNCKHBMJ_00332 or NNCKHBMJ_00354 or NNCKHBMJ_00942 or NNCKHBMJ_01554 or NNCKHBMJ_01961 or NNCKHBMJ_02223 or NNCKHBMJ_02319 or NNCKHBMJ_02354 or NNCKHBMJ_02984 or NNCKHBMJ_03780 or NNCKHBMJ_04256 (can also be spontaneous) | -
H2Stex: H2s transport via diffusion (extracellular to periplasm) | Hydrogen sulfide [extracellular space] <-> Hydrogen sulfide [periplasm] | several | - | NNCKHBMJ_00332 or NNCKHBMJ_00942 or NNCKHBMJ_01961 or NNCKHBMJ_02223 or NNCKHBMJ_02319 or NNCKHBMJ_02984 | -
H2tex: Hydrogen transport via diffusion (extracellular to periplasm) | Hydrogen [extracellular space] <-> Hydrogen [periplasm] | several | - | NNCKHBMJ_00332 or NNCKHBMJ_00942 or NNCKHBMJ_01554 or NNCKHBMJ_01961 or NNCKHBMJ_02223 or NNCKHBMJ_02319 or NNCKHBMJ_02984 or NNCKHBMJ_03780 | -
HCINNMtex: 3-hydroxycinnamic acid transport via diffusion (extracellular to periplasm) | 3-hydroxycinnamic acid [extracellular space] <-> 3-hydroxycinnamic acid [periplasm] | several | - | NNCKHBMJ_00332 or NNCKHBMJ_00942 or NNCKHBMJ_01961 or NNCKHBMJ_02223 or NNCKHBMJ_02319 or NNCKHBMJ_02984 | -
HG2tex: Mercury (Hg+2) transport via diffusion (extracellular to periplasm) | Mercury charged 2 [extracellular space] <-> Mercury charged 2 [periplasm] | several | - | NNCKHBMJ_00332 or NNCKHBMJ_00942 or NNCKHBMJ_01961 or NNCKHBMJ_02223 or NNCKHBMJ_02319 or NNCKHBMJ_02984 | -
HIStex: L-histidine transport via diffusion (extracellular to periplasm) | L-Histidine [extracellular space] <-> L-Histidine [periplasm] | several | - | NNCKHBMJ_00332 or NNCKHBMJ_00942 or NNCKHBMJ_01961 or NNCKHBMJ_02223 or NNCKHBMJ_02319 or NNCKHBMJ_02984 | -
HOMtex: L-homoserine transport via diffusion (extracellular to periplasm) | L-Homoserine [extracellular space] <-> L-Homoserine [periplasm] | several | - | NNCKHBMJ_00332 or NNCKHBMJ_00942 or NNCKHBMJ_01961 or NNCKHBMJ_02223 or NNCKHBMJ_02319 or NNCKHBMJ_02984 | -
HPPPNtex: 3-(3-hydroxyphenyl)propionate transport via diffusion (extracellular to periplasm) | 3-(3-hydroxy-phenyl)propionate [extracellular space] <-> 3-(3-hydroxy-phenyl)propionate [periplasm] | several | - | NNCKHBMJ_00332 or NNCKHBMJ_00942 or NNCKHBMJ_01961 or NNCKHBMJ_02223 or NNCKHBMJ_02319 or NNCKHBMJ_02984 | -
HXAtex: Hexanoate transport via diffusion (extracellular to periplasm) | Hexanoate (n-C6:0) [extracellular space] <-> Hexanoate (n-C6:0) [periplasm] | several | - | NNCKHBMJ_00332 or NNCKHBMJ_00942 or NNCKHBMJ_01961 or NNCKHBMJ_02223 or NNCKHBMJ_02319 or NNCKHBMJ_02984 | -
HYXNtex: Hypoxanthine transport via diffusion (extracellular to periplasm) | Hypoxanthine [extracellular space] <-> Hypoxanthine [periplasm] | several | - | NNCKHBMJ_00332 or NNCKHBMJ_00942 or NNCKHBMJ_01554 or NNCKHBMJ_01961 or NNCKHBMJ_02223 or NNCKHBMJ_02319 or NNCKHBMJ_02984 or NNCKHBMJ_03780 | -
Htex: Proton transport via diffusion (extracellular to periplasm) | H+ [extracellular space] <-> H+ [periplasm] | several | - | NNCKHBMJ_00332 or NNCKHBMJ_00942 or NNCKHBMJ_01554 or NNCKHBMJ_01961 or NNCKHBMJ_02223 or NNCKHBMJ_02319 or NNCKHBMJ_02984 or NNCKHBMJ_03780 | -
ICITtex: Citrate transport via diffusion extracellular to periplasm | Isocitrate [extracellular space] <-> Isocitrate [periplasm] | several | - | NNCKHBMJ_00942 or NNCKHBMJ_01961 or NNCKHBMJ_02319 or NNCKHBMJ_02984 | -
IDONtex: L-idonate transport via diffusion (extracellular to periplasm) | L-Idonate [extracellular space] <-> L-Idonate [periplasm] | several | - | NNCKHBMJ_00332 or NNCKHBMJ_00942 or NNCKHBMJ_01961 or NNCKHBMJ_02223 or NNCKHBMJ_02319 or NNCKHBMJ_02984 | -
ILEtex: L-isoleucine transport via diffusion (extracellular to periplasm) | L-Isoleucine [extracellular space] <-> L-Isoleucine [periplasm] | several | - | NNCKHBMJ_00332 or NNCKHBMJ_00942 or NNCKHBMJ_01554 or NNCKHBMJ_01961 or NNCKHBMJ_02223 or NNCKHBMJ_02319 or NNCKHBMJ_02984 or NNCKHBMJ_03780 | -
IMPtex: IMP transport via diffusion (extracellular to periplasm) | IMP [extracellular space] <-> IMP [periplasm] | several | - | NNCKHBMJ_00332 or NNCKHBMJ_00942 or NNCKHBMJ_01961 or NNCKHBMJ_02223 or NNCKHBMJ_02319 or NNCKHBMJ_02984 | -
INDOLEtex: Indole transport via diffusion (extracellular to periplasm) | Indole [extracellular space] <-> Indole [periplasm] | several | - | NNCKHBMJ_00332 or NNCKHBMJ_00942 or NNCKHBMJ_01961 or NNCKHBMJ_02223 or NNCKHBMJ_02319 or NNCKHBMJ_02984 | -
INSTtex: Inositol transport via diffusion (extracellular to periplasm) | Myo-Inositol [extracellular space] <-> Myo-Inositol [periplasm] | several | - | NNCKHBMJ_00332 or NNCKHBMJ_00942 or NNCKHBMJ_01961 or NNCKHBMJ_02223 or NNCKHBMJ_02319 or NNCKHBMJ_02984 | -
ISETACtex: Isethionate transport via diffusion (extracellular to periplasm) | Isethionic acid [extracellular space] <-> Isethionic acid [periplasm] | several | - | NNCKHBMJ_00332 or NNCKHBMJ_00942 or NNCKHBMJ_01554 or NNCKHBMJ_01961 or NNCKHBMJ_02223 or NNCKHBMJ_02319 or NNCKHBMJ_02984 or NNCKHBMJ_03780 | -
Ktex: Potassium transport via diffusion (extracellular to periplasm) | Potassium [extracellular space] <-> Potassium [periplasm] | several | - | NNCKHBMJ_00332 or NNCKHBMJ_00942 or NNCKHBMJ_01554 or NNCKHBMJ_01961 or NNCKHBMJ_02223 or NNCKHBMJ_02319 or NNCKHBMJ_02984 or NNCKHBMJ_03780 | -
LALADGLUtex: L-alanyl-D-glutamate transport via diffusion (extracellular to periplasm) | L-alanine-D-glutamate [extracellular space] <-> L-alanine-D-glutamate [periplasm] | several | - | NNCKHBMJ_00332 or NNCKHBMJ_00942 or NNCKHBMJ_01961 or NNCKHBMJ_02319 | -
LALALGLUtex: L-alanyl-L-glutamate transport via diffusion (extracellular to periplasm) | L-alanine-L-glutamate [extracellular space] <-> L-alanine-L-glutamate [periplasm] | several | - | NNCKHBMJ_00332 or NNCKHBMJ_00942 or NNCKHBMJ_01961 or NNCKHBMJ_02319 | -
LCTStex: Lactose transport via diffusion (extracellular to periplasm) | Lactose [extracellular space] <-> Lactose [periplasm] | several | - | NNCKHBMJ_00332 or NNCKHBMJ_00942 or NNCKHBMJ_01961 or NNCKHBMJ_02223 or NNCKHBMJ_02319 or NNCKHBMJ_02984 | -
LEUtex: L-leucine transport via diffusion (extracellular to periplasm) | L-Leucine [extracellular space] <-> L-Leucine [periplasm] | several | - | NNCKHBMJ_00332 or NNCKHBMJ_00942 or NNCKHBMJ_01554 or NNCKHBMJ_01961 or NNCKHBMJ_02223 or NNCKHBMJ_02319 or NNCKHBMJ_02984 or NNCKHBMJ_03780 | -
LIPOtex: Lipoate transport via diffusion (extracellular to periplasm) | Lipoate [extracellular space] <-> Lipoate [periplasm] | several | - | NNCKHBMJ_00332 or NNCKHBMJ_00942 or NNCKHBMJ_01961 or NNCKHBMJ_02319 | -
LYStex: L-lysine transport via diffusion (extracellular to periplasm) | L-Lysine [extracellular space] <-> L-Lysine [periplasm] | several | - | NNCKHBMJ_00332 or NNCKHBMJ_00942 or NNCKHBMJ_01554 or NNCKHBMJ_01961 or NNCKHBMJ_02223 or NNCKHBMJ_02319 or NNCKHBMJ_02984 or NNCKHBMJ_03780 | -
LYXtex: L-Lyxose transport via diffusion (extracellular to periplasm) | L-Lyxose [extracellular space] <-> L-Lyxose [periplasm] | several | - | NNCKHBMJ_00332 or NNCKHBMJ_00942 or NNCKHBMJ_01961 or NNCKHBMJ_02223 or NNCKHBMJ_02319 or NNCKHBMJ_02984 | -
L_LACtex: L-lactate transport via diffusion (extracellular to periplasm) | L-Lactate [extracellular space] <-> L-Lactate [periplasm] | several | - | NNCKHBMJ_00332 or NNCKHBMJ_00942 or NNCKHBMJ_01961 or NNCKHBMJ_02223 or NNCKHBMJ_02319 or NNCKHBMJ_02984 | -
MALDtex: D-Malate transport via diffusion (extracellular to periplasm) | D-Malate [extracellular space] <-> D-Malate [periplasm] | several | - | NNCKHBMJ_00332 or NNCKHBMJ_00942 or NNCKHBMJ_01961 or NNCKHBMJ_02223 or NNCKHBMJ_02319 or NNCKHBMJ_02984 | -
MALtex: Malate transport via diffusion (extracellular to periplasm) | L-Malate [extracellular space] <-> L-Malate [periplasm] | several | - | NNCKHBMJ_00332 or NNCKHBMJ_00942 or NNCKHBMJ_01961 or NNCKHBMJ_02223 or NNCKHBMJ_02319 or NNCKHBMJ_02984 | -
MAN6Ptex: Mannose 6-phosphate transport via diffusion (extracellular to periplasm) | D-Mannose 6-phosphate [extracellular space] <-> D-Mannose 6-phosphate [periplasm] | several | - | NNCKHBMJ_00332 or NNCKHBMJ_00942 or NNCKHBMJ_01961 or NNCKHBMJ_02223 or NNCKHBMJ_02319 or NNCKHBMJ_02984 | -
MANGLYCtex: 2-O-alpha-mannosyl-D-glycerate transport via diffusion (extracellular to periplasm) | 2(alpha-D-Mannosyl)-D-glycerate [extracellular space] <-> 2(alpha-D-Mannosyl)-D-glycerate [periplasm] | several | - | NNCKHBMJ_00332 or NNCKHBMJ_00942 or NNCKHBMJ_01961 or NNCKHBMJ_02223 or NNCKHBMJ_02319 or NNCKHBMJ_02984 | -
MANtex: D-mannose transport via diffusion (extracellular to periplasm) | D-Mannose [extracellular space] <-> D-Mannose [periplasm] | several | - | NNCKHBMJ_00332 or NNCKHBMJ_00942 or NNCKHBMJ_01961 or NNCKHBMJ_02223 or NNCKHBMJ_02319 or NNCKHBMJ_02984 | -
MELIBtex: Melibiose transport via diffusion (extracellular to periplasm) | Melibiose [extracellular space] <-> Melibiose [periplasm] | several | - | NNCKHBMJ_00332 or NNCKHBMJ_00942 or NNCKHBMJ_01961 or NNCKHBMJ_02223 or NNCKHBMJ_02319 or NNCKHBMJ_02984 | -
MEOHtex: Methanol transport via diffusion (extracellular to periplasm) | Methanol [extracellular space] <-> Methanol [periplasm] | several | - | NNCKHBMJ_00332 or NNCKHBMJ_00942 or NNCKHBMJ_01554 or NNCKHBMJ_01961 or NNCKHBMJ_02319 or NNCKHBMJ_03780 (can also be spontaneous) | -
METDtex: D-methionine transport via diffusion (extracellular to periplasm) | D-Methionine [extracellular space] <-> D-Methionine [periplasm] | several | - | NNCKHBMJ_00332 or NNCKHBMJ_00942 or NNCKHBMJ_01961 or NNCKHBMJ_02223 or NNCKHBMJ_02319 or NNCKHBMJ_02984 | -
METSOX1tex: L-methionine S-oxide diffusion (extracellular) | L-Methionine Sulfoxide [extracellular space] <-> L-Methionine Sulfoxide [periplasm] | several | - | NNCKHBMJ_00332 or NNCKHBMJ_00942 or NNCKHBMJ_01961 or NNCKHBMJ_02223 or NNCKHBMJ_02319 or NNCKHBMJ_02984 | -
METSOX2tex: L-methionine R-oxide diffusion (extracellular) | L-methionine-R-sulfoxide [extracellular space] <-> L-methionine-R-sulfoxide [periplasm] | several | - | NNCKHBMJ_00332 or NNCKHBMJ_00942 or NNCKHBMJ_01961 or NNCKHBMJ_02223 or NNCKHBMJ_02319 or NNCKHBMJ_02984 | -
METtex: L-methionine transport via diffusion (extracellular to periplasm) | L-Methionine [extracellular space] <-> L-Methionine [periplasm] | several | - | NNCKHBMJ_00332 or NNCKHBMJ_00942 or NNCKHBMJ_01961 or NNCKHBMJ_02223 or NNCKHBMJ_02319 or NNCKHBMJ_02984 | -
MG2tex: Magnesium (Mg+2) transport via diffusion (extracellular to periplasm) | Magnesium [extracellular space] <-> Magnesium [periplasm] | several | - | NNCKHBMJ_00332 or NNCKHBMJ_00942 or NNCKHBMJ_01554 or NNCKHBMJ_01961 or NNCKHBMJ_02223 or NNCKHBMJ_02319 or NNCKHBMJ_02984 or NNCKHBMJ_03780 | -
MMETtex: S-methyl-L-methionine transport via diffusion (extracellular to periplasm) | S-Methyl-L-methionine [extracellular space] <-> S-Methyl-L-methionine [periplasm] | several | - | NNCKHBMJ_00332 or NNCKHBMJ_00942 or NNCKHBMJ_01961 or NNCKHBMJ_02223 or NNCKHBMJ_02319 or NNCKHBMJ_02984 | -
MNLtex: Mannitol transport via diffusion (extracellular to periplasm) | D-Mannitol [extracellular space] <-> D-Mannitol [periplasm] | several | - | NNCKHBMJ_00332 or NNCKHBMJ_00942 or NNCKHBMJ_01961 or NNCKHBMJ_02223 or NNCKHBMJ_02319 or NNCKHBMJ_02984 | -
MNtex: Manganese (Mn+2) transport via diffusion (extracellular to periplasm) | Manganese [extracellular space] <-> Manganese [periplasm] | several | - | NNCKHBMJ_00332 or NNCKHBMJ_00942 or NNCKHBMJ_01554 or NNCKHBMJ_01961 or NNCKHBMJ_02223 or NNCKHBMJ_02319 or NNCKHBMJ_02984 or NNCKHBMJ_03780 | -
MOBDtex: Molybdate transport via diffusion (extracellular to periplasm) | Molybdate [extracellular space] <-> Molybdate [periplasm] | several | - | NNCKHBMJ_00332 or NNCKHBMJ_00942 or NNCKHBMJ_01554 or NNCKHBMJ_01961 or NNCKHBMJ_02223 or NNCKHBMJ_02319 or NNCKHBMJ_02984 or NNCKHBMJ_03780 | -
MSO3tex: Methanesulfonate transport via diffusion (extracellular to periplasm) | Methanesulfonate [extracellular space] <-> Methanesulfonate [periplasm] | several | - | NNCKHBMJ_00332 or NNCKHBMJ_00942 or NNCKHBMJ_01554 or NNCKHBMJ_01961 or NNCKHBMJ_02223 or NNCKHBMJ_02319 or NNCKHBMJ_02984 or NNCKHBMJ_03780 | -
N2Otex: Nitrious oxide transport via diffusion (extracellular to periplasm) | Nitrous oxide [extracellular space] <-> Nitrous oxide [periplasm] | several | - | NNCKHBMJ_00332 or NNCKHBMJ_00942 or NNCKHBMJ_01961 or NNCKHBMJ_02223 or NNCKHBMJ_02319 or NNCKHBMJ_02984 | -
NACtex: Nicotinic acid transport via diffusion (extracellular to periplasm) | Nicotinate [extracellular space] <-> Nicotinate [periplasm] | several | - | NNCKHBMJ_00332 or NNCKHBMJ_00942 or NNCKHBMJ_01961 or NNCKHBMJ_02223 or NNCKHBMJ_02319 or NNCKHBMJ_02984 | -
NAtex: Sodium transport via diffusion (extracellular to periplasm) | Sodium [extracellular space] <-> Sodium [periplasm] | several | - | NNCKHBMJ_00332 or NNCKHBMJ_00942 or NNCKHBMJ_01554 or NNCKHBMJ_01961 or NNCKHBMJ_02223 or NNCKHBMJ_02319 or NNCKHBMJ_02984 or NNCKHBMJ_03780 | -
NH4tex: Ammonia transport via diffusion (extracellular to periplasm) | Ammonium [extracellular space] <-> Ammonium [periplasm] | several | - | NNCKHBMJ_00332 or NNCKHBMJ_00942 or NNCKHBMJ_01554 or NNCKHBMJ_01961 or NNCKHBMJ_02223 or NNCKHBMJ_02319 or NNCKHBMJ_02984 or NNCKHBMJ_03780 (can also be spontaneous) | -
NI2tex: Nickel transport via diffusion (extracellular to periplasm) | Nickel [extracellular space] <-> Nickel [periplasm] | several | - | NNCKHBMJ_00332 or NNCKHBMJ_00942 or NNCKHBMJ_01554 or NNCKHBMJ_01961 or NNCKHBMJ_02223 or NNCKHBMJ_02319 or NNCKHBMJ_02984 or NNCKHBMJ_03780 | -
NMNtex: NMN transport via diffusion (extracellular to periplasm) | NMN [extracellular space] <-> NMN [periplasm] | several | - | NNCKHBMJ_00332 or NNCKHBMJ_00942 or NNCKHBMJ_01961 or NNCKHBMJ_02223 or NNCKHBMJ_02319 or NNCKHBMJ_02984 | -
NO2tex: Nitrite transport via diffusion (extracellular to periplasm) | Nitrite [extracellular space] <-> Nitrite [periplasm] | several | - | NNCKHBMJ_00332 or NNCKHBMJ_00942 or NNCKHBMJ_01554 or NNCKHBMJ_01961 or NNCKHBMJ_02223 or NNCKHBMJ_02319 or NNCKHBMJ_02984 or NNCKHBMJ_03780 | -
NO3tex: Nitrate transport via diffusion (extracellular to periplasm) | Nitrate [extracellular space] <-> Nitrate [periplasm] | several | - | NNCKHBMJ_00332 or NNCKHBMJ_00942 or NNCKHBMJ_01554 or NNCKHBMJ_01961 or NNCKHBMJ_02223 or NNCKHBMJ_02319 or NNCKHBMJ_02984 or NNCKHBMJ_03780 | -
NOtex: Nitric oxide transport via diffusion (extracellular to periplasm) | Nitric oxide [extracellular space] <-> Nitric oxide [periplasm] | several | - | NNCKHBMJ_00332 or NNCKHBMJ_00942 or NNCKHBMJ_01961 or NNCKHBMJ_02223 or NNCKHBMJ_02319 or NNCKHBMJ_02984 | -
O2Stex: Superoxide anion transport via diffusion (extracellular to periplasm) | Superoxide anion [extracellular space] <-> Superoxide anion [periplasm] | several | - | NNCKHBMJ_00332 or NNCKHBMJ_00942 or NNCKHBMJ_01961 or NNCKHBMJ_02223 or NNCKHBMJ_02319 or NNCKHBMJ_02984 | -
O2tex: Oxygen transport via diffusion (extracellular to periplasm) | O2 [extracellular space] <-> O2 [periplasm] | several | - | NNCKHBMJ_00332 or NNCKHBMJ_00942 or NNCKHBMJ_01961 or NNCKHBMJ_02223 or NNCKHBMJ_02319 or NNCKHBMJ_02984 (can also be spontaneous) | -
OAAtex: Oxaloacetate transport via diffusion extracellular to periplasm | Oxaloacetate [extracellular space] <-> Oxaloacetate [periplasm] | several | 5.3.2.2 | NNCKHBMJ_00942 or NNCKHBMJ_01961 or NNCKHBMJ_02319 or NNCKHBMJ_02984 | -
OCTAtex: Octanoate transport via diffusion (extracellular to periplasm) | Octanoate (n-C8:0) [extracellular space] <-> Octanoate (n-C8:0) [periplasm] | several | - | NNCKHBMJ_00332 or NNCKHBMJ_00942 or NNCKHBMJ_01961 or NNCKHBMJ_02223 or NNCKHBMJ_02319 or NNCKHBMJ_02984 | -
ORNtex: Ornithine transport via diffusion (extracellular to periplasm) | Ornithine [extracellular space] <-> Ornithine [periplasm] | several | - | NNCKHBMJ_00332 or NNCKHBMJ_00942 or NNCKHBMJ_01961 or NNCKHBMJ_02223 or NNCKHBMJ_02319 or NNCKHBMJ_02984 | -
OROTtex: Orotate transport via diffusion (extracellular to periplasm) | Orotate [extracellular space] <-> Orotate [periplasm] | several | - | NNCKHBMJ_00332 or NNCKHBMJ_00942 or NNCKHBMJ_01961 or NNCKHBMJ_02223 or NNCKHBMJ_02319 or NNCKHBMJ_02984 | -
PACALDtex: Phenethylacetaldehyde transport via diffusion (extracellular to periplasm) | Phenylacetaldehyde [extracellular space] <-> Phenylacetaldehyde [periplasm] | several | - | NNCKHBMJ_00332 or NNCKHBMJ_00942 or NNCKHBMJ_01961 or NNCKHBMJ_02223 or NNCKHBMJ_02319 or NNCKHBMJ_02984 | -
PEAMNtex: Phenethylamine transport via diffusion (extracellular to periplasm) | Phenethylamine [extracellular space] <-> Phenethylamine [periplasm] | several | - | NNCKHBMJ_00332 or NNCKHBMJ_00942 or NNCKHBMJ_01961 or NNCKHBMJ_02223 or NNCKHBMJ_02319 or NNCKHBMJ_02984 | -
PEPtex: Phosphoenolpyruvate transport via diffusion extracellular to periplasm | Phosphoenolpyruvate [extracellular space] <-> Phosphoenolpyruvate [periplasm] | several | - | NNCKHBMJ_00942 or NNCKHBMJ_01961 or NNCKHBMJ_02319 or NNCKHBMJ_02984 | -
PHEtex: L-phenylalanine transport via diffusion (extracellular to periplasm) | L-Phenylalanine [extracellular space] <-> L-Phenylalanine [periplasm] | several | - | NNCKHBMJ_00332 or NNCKHBMJ_00942 or NNCKHBMJ_01961 or NNCKHBMJ_02223 or NNCKHBMJ_02319 or NNCKHBMJ_02984 | -
PItex: Phosphate transport via diffusion (extracellular to periplasm) | Phosphate [extracellular space] <-> Phosphate [periplasm] | several | - | NNCKHBMJ_00332 or NNCKHBMJ_00942 or NNCKHBMJ_01554 or NNCKHBMJ_01961 or NNCKHBMJ_02223 or NNCKHBMJ_02319 or NNCKHBMJ_02984 or NNCKHBMJ_03780 | -
PNTOtex: Pantothenate transport via diffusion (extracellular to periplasm) | (R)-Pantothenate [extracellular space] <-> (R)-Pantothenate [periplasm] | several | - | NNCKHBMJ_00332 or NNCKHBMJ_00942 or NNCKHBMJ_01961 or NNCKHBMJ_02223 or NNCKHBMJ_02319 or NNCKHBMJ_02984 | -
PPAtex: Propionate transport via diffusion | Propionate (n-C3:0) [extracellular space] <-> Propionate (n-C3:0) [periplasm] | several | - | NNCKHBMJ_00332 or NNCKHBMJ_00942 or NNCKHBMJ_01554 or NNCKHBMJ_01961 or NNCKHBMJ_02223 or NNCKHBMJ_02319 or NNCKHBMJ_02984 or NNCKHBMJ_03780 | -
PPPNtex: 3-phenylpropionate transport via diffusion (extracellular to periplasm) | Phenylpropanoate [extracellular space] <-> Phenylpropanoate [periplasm] | several | - | NNCKHBMJ_00332 or NNCKHBMJ_00942 or NNCKHBMJ_01961 or NNCKHBMJ_02223 or NNCKHBMJ_02319 or NNCKHBMJ_02984 | -
PPTtex: Phosphonate transport via diffusion (extracellular to periplasm) | Phosphonate [extracellular space] <-> Phosphonate [periplasm] | several | - | NNCKHBMJ_00332 or NNCKHBMJ_00942 or NNCKHBMJ_01961 or NNCKHBMJ_02223 or NNCKHBMJ_02319 or NNCKHBMJ_02984 | -
PROGLYtex: L-Prolinylglycine transport via diffusion (extracellular to periplasm) | L-Prolinylglycine [extracellular space] <-> L-Prolinylglycine [periplasm] | several | - | NNCKHBMJ_00332 or NNCKHBMJ_00942 or NNCKHBMJ_01961 or NNCKHBMJ_02223 or NNCKHBMJ_02319 or NNCKHBMJ_02984 | -
PROtex: L-proline transport via diffusion (extracellular to periplasm) | L-Proline [extracellular space] <-> L-Proline [periplasm] | several | - | NNCKHBMJ_00332 or NNCKHBMJ_00942 or NNCKHBMJ_01961 or NNCKHBMJ_02223 or NNCKHBMJ_02319 or NNCKHBMJ_02984 | -
PSERtex: Phospho-L-serine transport via diffusion (extracellular to periplasm) | O-Phospho-L-serine [extracellular space] <-> O-Phospho-L-serine [periplasm] | several | - | NNCKHBMJ_00332 or NNCKHBMJ_00942 or NNCKHBMJ_01961 or NNCKHBMJ_02223 or NNCKHBMJ_02319 or NNCKHBMJ_02984 | -
PSURItex: Pseudouridine transport via diffusion (extracellular to periplasm) | Pseudouridine [extracellular space] <-> Pseudouridine [periplasm] | several | - | NNCKHBMJ_00332 or NNCKHBMJ_00942 or NNCKHBMJ_01961 or NNCKHBMJ_02319 | -
PTRCtex: Putrescine transport via diffusion (extracellular to periplasm) | Putrescine [extracellular space] <-> Putrescine [periplasm] | several | - | NNCKHBMJ_00332 or NNCKHBMJ_00942 or NNCKHBMJ_01961 or NNCKHBMJ_02223 or NNCKHBMJ_02319 or NNCKHBMJ_02984 | -
PYDAMtex: Pyridoxamine transport via diffusion (extracellular) | Pyridoxamine [extracellular space] <-> Pyridoxamine [periplasm] | several | - | NNCKHBMJ_00332 or NNCKHBMJ_00942 or NNCKHBMJ_01961 or NNCKHBMJ_02319 | -
PYDXNtex: Pyridoxine transport via diffusion (extracellular) | Pyridoxine [extracellular space] <-> Pyridoxine [periplasm] | several | - | NNCKHBMJ_00332 or NNCKHBMJ_00942 or NNCKHBMJ_01961 or NNCKHBMJ_02319 | -
PYDXtex: Pyridoxal transport via diffusion (extracellular) | Pyridoxal [extracellular space] <-> Pyridoxal [periplasm] | several | - | NNCKHBMJ_00332 or NNCKHBMJ_00942 or NNCKHBMJ_01961 or NNCKHBMJ_02319 | -
PYRtex: Pyruvate transport via diffusion (extracellular to periplasm) | Pyruvate [extracellular space] <-> Pyruvate [periplasm] | several | - | NNCKHBMJ_00332 or NNCKHBMJ_00942 or NNCKHBMJ_01554 or NNCKHBMJ_01961 or NNCKHBMJ_02223 or NNCKHBMJ_02319 or NNCKHBMJ_02984 or NNCKHBMJ_03780 | -
QUIN2tex: Quinate transport via diffusion (extracellular to periplasm) | Quinate [extracellular space] <-> Quinate [periplasm] | several | - | NNCKHBMJ_00332 or NNCKHBMJ_00942 or NNCKHBMJ_01961 or NNCKHBMJ_02319 | -
R5Ptex: Ribose 5-phosphate transport via diffusion (extracellular to periplasm) | Alpha-D-Ribose 5-phosphate [extracellular space] <-> Alpha-D-Ribose 5-phosphate [periplasm] | several | - | NNCKHBMJ_00332 or NNCKHBMJ_00942 or NNCKHBMJ_01961 or NNCKHBMJ_02223 or NNCKHBMJ_02319 or NNCKHBMJ_02984 | -
RAFFtex: Raffinose transport transport via diffusion extracellular to periplasm | Raffinose [extracellular space] <-> Raffinose [periplasm] | several | - | NNCKHBMJ_00332 or NNCKHBMJ_00942 or NNCKHBMJ_01961 or NNCKHBMJ_02319 | -
RIBtex: Ribose transport via diffusion (extracellular to periplasm) | D-Ribose [extracellular space] <-> D-Ribose [periplasm] | several | - | NNCKHBMJ_00332 or NNCKHBMJ_00942 or NNCKHBMJ_01961 or NNCKHBMJ_02223 or NNCKHBMJ_02319 or NNCKHBMJ_02984 | -
RMNtex: L-rhamnose transport via diffusion (extracellular to periplasm) | L-Rhamnose [extracellular space] <-> L-Rhamnose [periplasm] | several | - | NNCKHBMJ_00332 or NNCKHBMJ_00942 or NNCKHBMJ_01961 or NNCKHBMJ_02223 or NNCKHBMJ_02319 or NNCKHBMJ_02984 | -
SBTtex: D-sorbitol transport via diffusion (extracellular to periplasm) | D-Sorbitol [extracellular space] <-> D-Sorbitol [periplasm] | several | - | NNCKHBMJ_00332 or NNCKHBMJ_00942 or NNCKHBMJ_01961 or NNCKHBMJ_02223 or NNCKHBMJ_02319 or NNCKHBMJ_02984 | -
SELtex: Selenate transport via diffusion (extracellular to periplasm) | Selenate [extracellular space] <-> Selenate [periplasm] | several | - | NNCKHBMJ_00332 or NNCKHBMJ_00942 or NNCKHBMJ_01961 or NNCKHBMJ_02319 | -
SERtex: L-serine transport via diffusion (extracellular to periplasm) | L-Serine [extracellular space] <-> L-Serine [periplasm] | several | - | NNCKHBMJ_00332 or NNCKHBMJ_00942 or NNCKHBMJ_01961 or NNCKHBMJ_02223 or NNCKHBMJ_02319 or NNCKHBMJ_02984 | -
SKMtex: Shikimate transport via diffusion (extracellular to periplasm) | Shikimate [extracellular space] <-> Shikimate [periplasm] | several | - | NNCKHBMJ_00332 or NNCKHBMJ_00942 or NNCKHBMJ_01961 or NNCKHBMJ_02223 or NNCKHBMJ_02319 or NNCKHBMJ_02984 | -
SLNTtex: Selenite transport via diffusion (extracellular to periplasm) | Selenite [extracellular space] <-> Selenite [periplasm] | several | - | NNCKHBMJ_00332 or NNCKHBMJ_00942 or NNCKHBMJ_01961 or NNCKHBMJ_02319 | -
SO3tex: Sulfite transport via diffusion (extracellular to periplasm) | Sulfite [extracellular space] <-> Sulfite [periplasm] | several | - | NNCKHBMJ_00332 or NNCKHBMJ_00942 or NNCKHBMJ_01554 or NNCKHBMJ_01961 or NNCKHBMJ_02223 or NNCKHBMJ_02319 or NNCKHBMJ_02984 or NNCKHBMJ_03780 | -
SO4tex: Sulfate transport via diffusion (extracellular to periplasm) | Sulfate [extracellular space] <-> Sulfate [periplasm] | several | - | NNCKHBMJ_00332 or NNCKHBMJ_00942 or NNCKHBMJ_01554 or NNCKHBMJ_01961 or NNCKHBMJ_02223 or NNCKHBMJ_02319 or NNCKHBMJ_02984 or NNCKHBMJ_03780 | -
SPMDtex: Spermidine transport via diffusion (extracellular to periplasm) | Spermidine [extracellular space] <-> Spermidine [periplasm] | several | - | NNCKHBMJ_00332 or NNCKHBMJ_00942 or NNCKHBMJ_01961 or NNCKHBMJ_02223 or NNCKHBMJ_02319 or NNCKHBMJ_02984 | -
SUCCtex: Succinate transport via diffusion (extracellular to periplasm) | Succinate [extracellular space] <-> Succinate [periplasm] | several | - | NNCKHBMJ_00332 or NNCKHBMJ_00942 or NNCKHBMJ_01961 or NNCKHBMJ_02223 or NNCKHBMJ_02319 or NNCKHBMJ_02984 | -
SUCRtex: Sucrose transport transport via diffusion (extracellular to periplasm) | Sucrose [extracellular space] <-> Sucrose [periplasm] | several | - | NNCKHBMJ_00332 or NNCKHBMJ_00942 or NNCKHBMJ_01961 or NNCKHBMJ_02319 or NNCKHBMJ_02984 | -
SUCtpp: Sucrose transport via permease | Sucrose [periplasm] -> Sucrose [cytosol] | several | - | NNCKHBMJ_00980 | -
SULFACtex: Sulfoaceate transport via diffusion (extracellular to periplasm) | Sulfoacetate [extracellular space] <-> Sulfoacetate [periplasm] | several | - | NNCKHBMJ_00332 or NNCKHBMJ_00942 or NNCKHBMJ_01554 or NNCKHBMJ_01961 or NNCKHBMJ_02223 or NNCKHBMJ_02319 or NNCKHBMJ_02984 or NNCKHBMJ_03780 | -
TAGtex: D Tagatose transport via diffusion extracellular to periplasm | D-Tagatose [extracellular space] <-> D-Tagatose [periplasm] | several | - | NNCKHBMJ_00942 or NNCKHBMJ_01961 or NNCKHBMJ_02319 or NNCKHBMJ_02984 | -
TARTRDtex: D-tartrate transport via diffusion (extracellular to periplasm) | D-tartrate [extracellular space] <-> D-tartrate [periplasm] | several | - | NNCKHBMJ_00332 or NNCKHBMJ_00942 or NNCKHBMJ_01961 or NNCKHBMJ_02319 or NNCKHBMJ_02984 | -
TARTRtex: Tartrate transport via diffusion (extracellular to periplasm) | L-tartrate [extracellular space] <-> L-tartrate [periplasm] | several | - | NNCKHBMJ_00332 or NNCKHBMJ_00942 or NNCKHBMJ_01961 or NNCKHBMJ_02223 or NNCKHBMJ_02319 or NNCKHBMJ_02984 | -
TAURtex: Taurine transport via diffusion (extracellular to periplasm) | Taurine [extracellular space] <-> Taurine [periplasm] | several | - | NNCKHBMJ_00332 or NNCKHBMJ_00942 or NNCKHBMJ_01554 or NNCKHBMJ_01961 or NNCKHBMJ_02223 or NNCKHBMJ_02319 or NNCKHBMJ_02984 or NNCKHBMJ_03780 | -
TCYNTtex: Thiocyanate transport via diffusion (extracellular to periplasm) | Thiocyanate [extracellular space] <-> Thiocyanate [periplasm] | several | - | NNCKHBMJ_00332 or NNCKHBMJ_00942 or NNCKHBMJ_01961 or NNCKHBMJ_02223 or NNCKHBMJ_02319 or NNCKHBMJ_02984 | -
TETtex: Tetrathionate transport via diffusion extracellular to periplasm | Tetrathionate [extracellular space] <-> Tetrathionate [periplasm] | several | - | NNCKHBMJ_00942 or NNCKHBMJ_01961 or NNCKHBMJ_02319 or NNCKHBMJ_02984 | -
THMDtex: Thymidine transport via diffusion (extracellular to periplasm) | Thymidine [extracellular space] <-> Thymidine [periplasm] | several | - | NNCKHBMJ_00332 or NNCKHBMJ_00942 or NNCKHBMJ_01961 or NNCKHBMJ_02223 or NNCKHBMJ_02319 or NNCKHBMJ_02984 | -
THMtex: Thiamine transport via diffusion (extracellular to periplasm) | Thiamin [extracellular space] <-> Thiamin [periplasm] | several | - | NNCKHBMJ_00332 or NNCKHBMJ_00942 or NNCKHBMJ_01961 or NNCKHBMJ_02223 or NNCKHBMJ_02319 or NNCKHBMJ_02984 | -
THRPtex: Phospho-L-threonine transport via diffusion (extracellular to periplasm) | L-Threonine O-3-phosphate [extracellular space] <-> L-Threonine O-3-phosphate [periplasm] | several | - | NNCKHBMJ_00332 or NNCKHBMJ_00942 or NNCKHBMJ_01961 or NNCKHBMJ_02223 or NNCKHBMJ_02319 or NNCKHBMJ_02984 | -
THRtex: L-threonine transport via diffusion (extracellular to periplasm) | L-Threonine [extracellular space] <-> L-Threonine [periplasm] | several | - | NNCKHBMJ_00332 or NNCKHBMJ_00942 or NNCKHBMJ_01961 or NNCKHBMJ_02223 or NNCKHBMJ_02319 or NNCKHBMJ_02984 | -
THYMtex: Thymine transport via diffusion (extracellular to periplasm) | Thymine [extracellular space] <-> Thymine [periplasm] | several | - | NNCKHBMJ_00332 or NNCKHBMJ_00942 or NNCKHBMJ_01961 or NNCKHBMJ_02223 or NNCKHBMJ_02319 or NNCKHBMJ_02984 | -
TMAOtex: Trimethylamine N-oxide transport via diffusion (extracellular to periplasm) | Trimethylamine N-oxide [extracellular space] <-> Trimethylamine N-oxide [periplasm] | several | - | NNCKHBMJ_00332 or NNCKHBMJ_00942 or NNCKHBMJ_01961 or NNCKHBMJ_02223 or NNCKHBMJ_02319 or NNCKHBMJ_02984 | -
TMAtex: Trimethylamine transport via diffusion (extracellular to periplasm) | Trimethylamine [extracellular space] <-> Trimethylamine [periplasm] | several | - | NNCKHBMJ_00332 or NNCKHBMJ_00942 or NNCKHBMJ_01961 or NNCKHBMJ_02223 or NNCKHBMJ_02319 or NNCKHBMJ_02984 | -
TREtex: Trehalose transport via diffusion (extracellular to periplasm) | Trehalose [extracellular space] <-> Trehalose [periplasm] | several | - | NNCKHBMJ_00332 or NNCKHBMJ_00942 or NNCKHBMJ_01961 or NNCKHBMJ_02223 or NNCKHBMJ_02319 or NNCKHBMJ_02984 | -
TRPtex: L-tryptophan transport via diffusion (extracellular to periplasm) | L-Tryptophan [extracellular space] <-> L-Tryptophan [periplasm] | several | - | NNCKHBMJ_00332 or NNCKHBMJ_00942 or NNCKHBMJ_01961 or NNCKHBMJ_02223 or NNCKHBMJ_02319 or NNCKHBMJ_02984 | -
TSULtex: Thiosulfate transport via diffusion (extracellular to periplasm) | Thiosulfate [extracellular space] <-> Thiosulfate [periplasm] | several | - | NNCKHBMJ_00332 or NNCKHBMJ_00942 or NNCKHBMJ_01554 or NNCKHBMJ_01961 or NNCKHBMJ_02223 or NNCKHBMJ_02319 or NNCKHBMJ_02984 or NNCKHBMJ_03780 | -
TTRCYCtex: Tetracycline transport via diffusion (extracellular to periplasm) | Tetracycline [extracellular space] <-> Tetracycline [periplasm] | several | - | NNCKHBMJ_00332 or NNCKHBMJ_00942 or NNCKHBMJ_01961 or NNCKHBMJ_02319 | -
TYMtex: Tyramine transport via diffusion (extracellular to periplasm) | Tyramine [extracellular space] <-> Tyramine [periplasm] | several | - | NNCKHBMJ_00332 or NNCKHBMJ_00942 or NNCKHBMJ_01961 or NNCKHBMJ_02223 or NNCKHBMJ_02319 or NNCKHBMJ_02984 | -
TYRPtex: Phopho-L-tyrosine transport via diffusion (extracellular to periplasm) | Phosphotyrosine [extracellular space] <-> Phosphotyrosine [periplasm] | several | - | NNCKHBMJ_00332 or NNCKHBMJ_00942 or NNCKHBMJ_01961 or NNCKHBMJ_02223 or NNCKHBMJ_02319 or NNCKHBMJ_02984 | -
TYRtex: L-tyrosine transport via diffusion (extracellular to periplasm) | L-Tyrosine [extracellular space] <-> L-Tyrosine [periplasm] | several | - | NNCKHBMJ_00332 or NNCKHBMJ_00942 or NNCKHBMJ_01961 or NNCKHBMJ_02223 or NNCKHBMJ_02319 or NNCKHBMJ_02984 | -
UACGAMtex: UDP-N-acetyl-D-glucosamine transport via diffusion (extracellular to periplasm) | UDP-N-acetyl-D-glucosamine [extracellular space] <-> UDP-N-acetyl-D-glucosamine [periplasm] | several | - | NNCKHBMJ_00332 or NNCKHBMJ_00942 or NNCKHBMJ_01961 or NNCKHBMJ_02223 or NNCKHBMJ_02319 or NNCKHBMJ_02984 | -
UDPACGALtex: UDP-N-acetyl-D-galactosamine transport via diffusion (extracellular to periplasm) | UDP-N-acetyl-D-galactosamine [extracellular space] <-> UDP-N-acetyl-D-galactosamine [periplasm] | several | - | NNCKHBMJ_00332 or NNCKHBMJ_00942 or NNCKHBMJ_01961 or NNCKHBMJ_02223 or NNCKHBMJ_02319 or NNCKHBMJ_02984 | -
UDPGALtex: UDPgalactose transport via diffusion (extracellular to periplasm) | UDPgalactose [extracellular space] <-> UDPgalactose [periplasm] | several | - | NNCKHBMJ_00332 or NNCKHBMJ_00942 or NNCKHBMJ_01961 or NNCKHBMJ_02223 or NNCKHBMJ_02319 or NNCKHBMJ_02984 | -
UDPGLCURtex: UDP-D-glucuronate transport via diffusion (extracellular to periplasm) | UDP-D-glucuronate [extracellular space] <-> UDP-D-glucuronate [periplasm] | several | - | NNCKHBMJ_00332 or NNCKHBMJ_00942 or NNCKHBMJ_01961 or NNCKHBMJ_02223 or NNCKHBMJ_02319 or NNCKHBMJ_02984 | -
UDPGtex: UDPglucose transport via diffusion (extracellular to periplasm) | UDPglucose [extracellular space] <-> UDPglucose [periplasm] | several | - | NNCKHBMJ_00332 or NNCKHBMJ_00942 or NNCKHBMJ_01961 or NNCKHBMJ_02223 or NNCKHBMJ_02319 or NNCKHBMJ_02984 | -
UMPtex: UMP transport via diffusion (extracellular to periplasm) | UMP [extracellular space] <-> UMP [periplasm] | several | - | NNCKHBMJ_00332 or NNCKHBMJ_00942 or NNCKHBMJ_01961 or NNCKHBMJ_02223 or NNCKHBMJ_02319 or NNCKHBMJ_02984 | -
URATEtex: Uric acid transport | Urate [extracellular space] <-> Urate [periplasm] | several | - | NNCKHBMJ_00332 or NNCKHBMJ_00942 or NNCKHBMJ_01961 or NNCKHBMJ_02319 | -
URAtex: Uracil transport via diffusion (extracellular to periplasm) | Uracil [extracellular space] <-> Uracil [periplasm] | several | - | NNCKHBMJ_00332 or NNCKHBMJ_00942 or NNCKHBMJ_01961 or NNCKHBMJ_02223 or NNCKHBMJ_02319 or NNCKHBMJ_02984 | -
UREAtex: Urea transport via diffusion (extracellular to periplasm) | Urea [extracellular space] <-> Urea [periplasm] | several | - | NNCKHBMJ_00332 or NNCKHBMJ_00942 or NNCKHBMJ_01961 or NNCKHBMJ_02223 or NNCKHBMJ_02319 or NNCKHBMJ_02984 | -
VALtex: L-valine transport via diffusion (extracellular to periplasm) | L-Valine [extracellular space] <-> L-Valine [periplasm] | several | - | NNCKHBMJ_00332 or NNCKHBMJ_00942 or NNCKHBMJ_01554 or NNCKHBMJ_01961 or NNCKHBMJ_02223 or NNCKHBMJ_02319 or NNCKHBMJ_02984 or NNCKHBMJ_03780 | -
XANtex: Xanthine transport via diffusion (extracellular to periplasm) | Xanthine [extracellular space] <-> Xanthine [periplasm] | several | - | NNCKHBMJ_00332 or NNCKHBMJ_00942 or NNCKHBMJ_01961 or NNCKHBMJ_02223 or NNCKHBMJ_02319 or NNCKHBMJ_02984 | -
XMPtex: XMP transport via diffusion (extracellular to periplasm) | Xanthosine 5'-phosphate [extracellular space] <-> Xanthosine 5'-phosphate [periplasm] | several | - | NNCKHBMJ_00332 or NNCKHBMJ_00942 or NNCKHBMJ_01961 or NNCKHBMJ_02223 or NNCKHBMJ_02319 or NNCKHBMJ_02984 | -
XTSNtex: Xanthosine transport via diffusion (extracellular to periplasm) | Xanthosine [extracellular space] <-> Xanthosine [periplasm] | several | - | NNCKHBMJ_00332 or NNCKHBMJ_00942 or NNCKHBMJ_01961 or NNCKHBMJ_02223 or NNCKHBMJ_02319 or NNCKHBMJ_02984 | -
XYLUtex: L-xylulose transport via diffusion (extracellular to periplasm) | L-Xylulose [extracellular space] <-> L-Xylulose [periplasm] | several | - | NNCKHBMJ_00332 or NNCKHBMJ_00942 or NNCKHBMJ_01961 or NNCKHBMJ_02223 or NNCKHBMJ_02319 or NNCKHBMJ_02984 | -
XYLtex: D-xylose transport via diffusion (extracellular to periplasm) | D-Xylose [extracellular space] <-> D-Xylose [periplasm] | several | - | NNCKHBMJ_00332 or NNCKHBMJ_00942 or NNCKHBMJ_01961 or NNCKHBMJ_02223 or NNCKHBMJ_02319 or NNCKHBMJ_02984 | -